One subsystem of AGORA2 Enterococcus faecalis T12, a genome-scale metabolic model of Enterococcus faecalis T12, version 2.01: 174 reactions and 193 genes (part 1 of 2).

reaction | equation | compartment | EC | gene rule | PMID
1,5-Diaminopentane (cadaverine) export | 1,5-Diaminopentane [cytosol] → 1,5-Diaminopentane [extracellular space] | several | - | - | -
2-Oxobutanoate transport via proton symport, reversible | 2-Oxobutanoate [extracellular space] + H+ [extracellular space] ⇌ 2-Oxobutanoate [cytosol] + H+ [cytosol] | several | - | - | -
4-aminobenzoic acid transport via proton symport | 4-Aminobenzoate [extracellular space] + H+ [extracellular space] → 4-Aminobenzoate [cytosol] + H+ [cytosol] | several | - | - | -
5-Fluorouracil transport via Faciliated Diffusion | 5-Fluorouracil [extracellular space] ⇌ 5-Fluorouracil [cytosol] | several | - | - | -
Acetaldehyde Reversible Transport | Acetaldehyde [extracellular space] ⇌ Acetaldehyde [cytosol] | several | - | - | -
N-acetylglucosamine transport via proton symport irreversible | N-acetyl-D-glucosamine [extracellular space] + H+ [extracellular space] → N-acetyl-D-glucosamine [cytosol] + H+ [cytosol] | several | - | - | -
N-Acetyl-D-glucosamine transport via PEP:Pyr PTS | N-acetyl-D-glucosamine [extracellular space] + Phosphoenolpyruvate [cytosol] → N-acetyl-D-glucosamine 6-phosphate(2-) [cytosol] + Pyruvate [cytosol] | several | 2.7.1.69 | (WME_RS10670 or WME_RS06140 or WME_RS06145) and (WME_RS06145 or WME_RS10670 or WME_RS06140) and unknown gene and WME_RS06970 | -
Transport of Pyruvate Reversible via Proton Symport | H+ [extracellular space] + Pyruvate [extracellular space] ⇌ H+ [cytosol] + Pyruvate [cytosol] | several | - | - | -
R acetoin diffusion | (R)-Acetoin [extracellular space] ⇌ (R)-Acetoin [cytosol] | several | - | - | -
acetate transporter | Acetate [extracellular space] ⇌ Acetate [cytosol] | several | - | - | -
adenine transport in via proton symport | Adenine [extracellular space] + H+ [extracellular space] → Adenine [cytosol] + H+ [cytosol] | several | - | - | -
Adenosine Transport Cnt3 | Adenosine [extracellular space] + H+ [extracellular space] ⇌ Adenosine [cytosol] + H+ [cytosol] | several | - | - | -
Adenosylcobalamin transport via ABC system | Adenosylcobalamin [extracellular space] + ATP [cytosol] + H2O [cytosol] → Adenosylcobalamin [cytosol] + ADP [cytosol] + H+ [cytosol] + phosphate [cytosol] | several | - | 1169287.3.1492_54.peg or 1169287.3.1493_56.peg or 1169287.3.1494_55.peg | -
L-alanyl-L-aspartate transport via ABC system | L-alanyl-L-aspartate [extracellular space] + ATP [cytosol] + H2O [cytosol] → ADP [cytosol] + L-alanyl-L-aspartate [cytosol] + H+ [cytosol] + phosphate [cytosol] | several | - | (WME_RS17225 or WME_RS07890) or (WME_RS17215 or WME_RS07880) or (WME_RS07885 or WME_RS17230) or (WME_RS16990 or WME_RS07420 or WME_RS07865 or WME_RS04290 or WME_RS15520 or WME_RS10660 or WME_RS08730 or WME_RS17210 or WME_RS12015 or WME_RS17135) | -
L-alanyl-L-glutamine transport via ABC system | L-alanyl-L-glutamine [extracellular space] + ATP [cytosol] + H2O [cytosol] → ADP [cytosol] + L-alanyl-L-glutamine [cytosol] + H+ [cytosol] + phosphate [cytosol] | several | - | (WME_RS07890 or WME_RS17225) or (WME_RS07880 or WME_RS17215) or (WME_RS07885 or WME_RS17230) or (WME_RS17135 or WME_RS12015 or WME_RS17210 or WME_RS08730 or WME_RS10660 or WME_RS15520 or WME_RS04290 or WME_RS07865 or WME_RS07420 or WME_RS16990) | -
L-alanyl-L-glutamate transport via ABC system | L-alanyl-L-glutamate [extracellular space] + ATP [cytosol] + H2O [cytosol] → ADP [cytosol] + L-alanyl-L-glutamate [cytosol] + H+ [cytosol] + phosphate [cytosol] | several | - | (WME_RS17225 or WME_RS07890) or (WME_RS07880 or WME_RS17215) or (WME_RS17230 or WME_RS07885) or (WME_RS16990 or WME_RS07420 or WME_RS07865 or WME_RS04290 or WME_RS15520 or WME_RS10660 or WME_RS08730 or WME_RS17210 or WME_RS12015 or WME_RS17135) | -
L-alanylglycine transport via ABC system | L-alanylglycine [extracellular space] + ATP [cytosol] + H2O [cytosol] → ADP [cytosol] + L-alanylglycine [cytosol] + H+ [cytosol] + phosphate [cytosol] | several | - | (WME_RS17225 or WME_RS07890) or (WME_RS07880 or WME_RS17215) or (WME_RS17230 or WME_RS07885) or (WME_RS07865 or WME_RS07420 or WME_RS16990 or WME_RS17210 or WME_RS08730 or WME_RS15520 or WME_RS10660 or WME_RS04290 or WME_RS12015 or WME_RS17135) | -
L-alanyl-L-histidine transport via ABC system | L-alanyl-L-histidine [extracellular space] + ATP [cytosol] + H2O [cytosol] → ADP [cytosol] + L-alanyl-L-histidine [cytosol] + H+ [cytosol] + phosphate [cytosol] | several | - | (WME_RS17225 or WME_RS07890) or (WME_RS07880 or WME_RS17215) or (WME_RS17230 or WME_RS07885) or (WME_RS16990 or WME_RS07865 or WME_RS07420 or WME_RS15520 or WME_RS10660 or WME_RS04290 or WME_RS08730 or WME_RS17210 or WME_RS12015 or WME_RS17135) | -
L-alanyl-L-leucine transport via ABC system | L-alanyl-L-leucine [extracellular space] + ATP [cytosol] + H2O [cytosol] → ADP [cytosol] + L-alanyl-L-leucine [cytosol] + H+ [cytosol] + phosphate [cytosol] | several | - | (WME_RS17225 or WME_RS07890) or (WME_RS07880 or WME_RS17215) or (WME_RS17230 or WME_RS07885) or (WME_RS12015 or WME_RS17135 or WME_RS07865 or WME_RS07420 or WME_RS16990 or WME_RS08730 or WME_RS17210 or WME_RS15520 or WME_RS10660 or WME_RS04290) | -
Transport of Alanine via Pat4 | L-alanine [extracellular space] ⇌ L-alanine [cytosol] | several | - | 1169287.3.1032.peg | -
L-alanyl-L-threonine transport via ABC system | L-alanyl-L-threonine [extracellular space] + ATP [cytosol] + H2O [cytosol] → ADP [cytosol] + L-alanyl-L-threonine [cytosol] + H+ [cytosol] + phosphate [cytosol] | several | - | (WME_RS07890 or WME_RS17225) or (WME_RS17215 or WME_RS07880) or (WME_RS17230 or WME_RS07885) or (WME_RS08730 or WME_RS17210 or WME_RS04290 or WME_RS15520 or WME_RS10660 or WME_RS07865 or WME_RS07420 or WME_RS16990 or WME_RS17135 or WME_RS12015) | -
Allatoin transport in via proton symport | Allantoin [extracellular space] + H+ [extracellular space] ⇌ Allantoin [cytosol] + H+ [cytosol] | several | - | WME_RS17955 or WME_RS16795 | -
arbutin transport via PEP:Pyr PTS | Arbutin [extracellular space] + Phosphoenolpyruvate [cytosol] → Arbutin 6-phosphate [cytosol] + Pyruvate [cytosol] | several | - | unknown gene and (WME_RS05105 or WME_RS11120 or WME_RS11100 or WME_RS14680) and (WME_RS11100 or WME_RS14680 or WME_RS05105 or WME_RS11120) and (WME_RS05105 or WME_RS11120 or WME_RS11100 or WME_RS14680) and WME_RS06970 | -
L-arabinose transport via ABC system | L-arabinose [extracellular space] + ATP [cytosol] + H2O [cytosol] → ADP [cytosol] + L-arabinose [cytosol] + H+ [cytosol] + phosphate [cytosol] | several | 3.6.3.17 | (WME_RS13675 and WME_RS13670 and WME_RS13680) or WME_RS08020 | -
L-arginine transport via ABC system | L-arginine [extracellular space] + ATP [cytosol] + H2O [cytosol] → ADP [cytosol] + L-arginine [cytosol] + H+ [cytosol] + phosphate [cytosol] | several | 3.6.3.21 | 1169287.3.821_30.peg | -
Y+Lat2 Utilized Transport | L-arginine [extracellular space] + Ornithine [cytosol] ⇌ L-arginine [cytosol] + Ornithine [extracellular space] | several | - | 1169287.3.172.peg | -
L arginine transport in via proton symport | L-arginine [extracellular space] + H+ [extracellular space] → L-arginine [cytosol] + H+ [cytosol] | several | - | - | -
arsenobetaine transport in via ABC system | Arsenobetaine [extracellular space] + ATP [cytosol] + H2O [cytosol] → ADP [cytosol] + Arsenobetaine [cytosol] + H+ [cytosol] + phosphate [cytosol] | several | - | WME_RS14875 and WME_RS14875 and WME_RS14870 | -
L-asparagine reversible transport via proton symport | L-asparagine [extracellular space] + H+ [extracellular space] ⇌ L-asparagine [cytosol] + H+ [cytosol] | several | - | - | -
L-aspartate reversible transport via proton symport | L-aspartate [extracellular space] + H+ [extracellular space] ⇌ L-aspartate [cytosol] + H+ [cytosol] | several | - | - | -
Calcium transport via proton antiport, irreversible | calcium(2+) [extracellular space] + H+ [cytosol] → calcium(2+) [cytosol] + H+ [extracellular space] | several | - | - | -
Cob(1)alamin transport via ABC system | ATP [cytosol] + Cob(I)alamin [extracellular space] + H2O [cytosol] → ADP [cytosol] + Cob(I)alamin [cytosol] + H+ [cytosol] + phosphate [cytosol] | several | 3.6.3.33 | unknown gene and WME_RS11275 and WME_RS11270 and WME_RS11265 | -
Cob(II)alamin transport via ABC system | ATP [cytosol] + Cob(II)alamin [extracellular space] + H2O [cytosol] → ADP [cytosol] + Cob(II)alamin [cytosol] + H+ [cytosol] + phosphate [cytosol] | several | - | WME_RS11275 and WME_RS11265 and WME_RS11270 | -
cadmium transport out via ABC system | ATP [cytosol] + Cadmium [cytosol] + H2O [cytosol] → ADP [cytosol] + Cadmium [extracellular space] + H+ [cytosol] + phosphate [cytosol] | several | 3.6.3.3, 3.6.3.46 | WME_RS14800 or WME_RS03765 or WME_RS10480 or WME_RS07195 or WME_RS07715 | -
cellobiose transport via PEPPyr PTS | cellobiose [extracellular space] + Phosphoenolpyruvate [cytosol] → 6-Phospho-beta-D-glucosyl-(1,4)-D-glucose [cytosol] + Pyruvate [cytosol] | several | - | ((WME_RS08430 or WME_RS17525) and (WME_RS05210 or WME_RS08405 or WME_RS07540 or WME_RS10760 or WME_RS09215 or WME_RS17530 or WME_RS08435)) or (WME_RS08400 or WME_RS11910 or WME_RS09210 or WME_RS17535 or WME_RS08425) | -
L-cysteinylglycine transport via ABC system | ATP [cytosol] + L-cysteinylglycine [extracellular space] + H2O [cytosol] → ADP [cytosol] + L-cysteinylglycine [cytosol] + H+ [cytosol] + phosphate [cytosol] | several | - | (WME_RS07890 or WME_RS17225) or (WME_RS17215 or WME_RS07880) or (WME_RS17230 or WME_RS07885) or (WME_RS16990 or WME_RS07420 or WME_RS07865 or WME_RS10660 or WME_RS15520 or WME_RS04290 or WME_RS17210 or WME_RS08730 or WME_RS12015 or WME_RS17135) | -
choline transport via ABC system | ATP [cytosol] + Choline [extracellular space] + H2O [cytosol] → ADP [cytosol] + Choline [cytosol] + H+ [cytosol] + phosphate [cytosol] | several | - | WME_RS07675 and WME_RS07670 and WME_RS07665 and WME_RS07680 | -
Choline ABC transport | ATP [cytosol] + Choline sulfate [extracellular space] + H2O [cytosol] → ADP [cytosol] + Choline sulfate [cytosol] + H+ [cytosol] + phosphate [cytosol] | several | - | WME_RS07680 and WME_RS07675 and WME_RS07665 and WME_RS07670 | -
citrate transport in via proton symport | Citrate [extracellular space] + H+ [extracellular space] → Citrate [cytosol] + H+ [cytosol] | several | - | - | -
CO2 Transporter via Diffusion | CO2 [extracellular space] ⇌ CO2 [cytosol] | several | - | - | -
cobalt transport in/out via permease (no H+) | Co2+ [cytosol] ⇌ Co2+ [extracellular space] | several | - | WME_RS08275 | -
L-carnitine transport via ABC system | ATP [cytosol] + L-Carnitine [extracellular space] + H2O [cytosol] → ADP [cytosol] + L-Carnitine [cytosol] + H+ [cytosol] + phosphate [cytosol] | several | - | WME_RS07665 and WME_RS07675 and WME_RS07670 and WME_RS07680 | -
cytosine transport in via proton symport | cytosine [extracellular space] + H+ [extracellular space] → cytosine [cytosol] + H+ [cytosol] | several | - | WME_RS17955 | -
Crotono-betaine ABC transport | ATP [cytosol] + crotonobetaine [extracellular space] + H2O [cytosol] → ADP [cytosol] + crotonobetaine [cytosol] + H+ [cytosol] + phosphate [cytosol] | several | - | WME_RS14870 and WME_RS14875 and WME_RS14875 | -
L-cysteine reversible transport via proton symport | L-cysteine [extracellular space] + H+ [extracellular space] ⇌ L-cysteine [cytosol] + H+ [cytosol] | several | - | - | -
Gemcitabine (2,2-difluorodeoxycytidine) Purine nucleoside ABC transporter | ATP [cytosol] + Gemcitabine [extracellular space] + H2O [cytosol] → ADP [cytosol] + Gemcitabine [cytosol] + H+ [cytosol] + phosphate [cytosol] | several | - | 1169287.3.192_22.peg or 1169287.3.193_23.peg or 1169287.3.194_24.peg or 1169287.3.195_25.peg | -
2,2-Difluorodeoxyuridine export | 2,2-Difluorodeoxyuridine [cytosol] → 2,2-Difluorodeoxyuridine [extracellular space] | several | - | 1169287.3.192_22.peg or 1169287.3.193_23.peg or 1169287.3.194_24.peg or 1169287.3.195_25.peg | -
L-Dopa/Dopamine antiport | L-dopa [extracellular space] + Dopamine [cytosol] ⇌ L-dopa [cytosol] + Dopamine [extracellular space] | several | - | 1169287.3.575.peg | -
L-Dopa/Dopamine antiport via Na+ and proton | L-dopa [extracellular space] + Dopamine [cytosol] + H+ [cytosol] + Sodium [extracellular space] ⇌ L-dopa [cytosol] + Dopamine [extracellular space] + H+ [extracellular space] + Sodium [cytosol] | several | - | 1169287.3.576.peg | -
Deoxyribose transport via ABC system | ATP [cytosol] + 2-deoxy-D-ribose [extracellular space] + H2O [cytosol] → ADP [cytosol] + 2-deoxy-D-ribose [cytosol] + H+ [cytosol] + phosphate [cytosol] | several | - | unknown gene and WME_RS16610 and unknown genes | -
Ethanolamine transport in via proton symport | Ethanolamine [extracellular space] + H+ [extracellular space] → Ethanolamine [cytosol] + H+ [cytosol] | several | - | WME_RS11175 | -
ethanol reversible transport via proton symport | Ethanol [extracellular space] + H+ [extracellular space] ⇌ Ethanol [cytosol] + H+ [cytosol] | several | - | - | -
5-fluorocytosine transport via Faciliated Diffusion | 5-Fluorocytosine [extracellular space] ⇌ 5-Fluorocytosine [cytosol] | several | - | - | -
iron (II) transport via ABC system | ATP [cytosol] + Fe2+ [extracellular space] + H2O [cytosol] → ADP [cytosol] + Fe2+ [cytosol] + H+ [cytosol] + phosphate [cytosol] | several | - | WME_RS05755 | -
iron (III) transport via ABC system | ATP [cytosol] + Fe3+ [extracellular space] + H2O [cytosol] → ADP [cytosol] + Fe3+ [cytosol] + H+ [cytosol] + phosphate [cytosol] | several | 3.6.3.30 | - | -
Ferrichrome transport via ABC module | ATP [cytosol] + Ferrichrome [extracellular space] + H2O [cytosol] → ADP [cytosol] + Ferrichrome [cytosol] + H+ [cytosol] + phosphate [cytosol] | several | - | (WME_RS17140 and (WME_RS17155 or WME_RS17150) and WME_RS17145) or (WME_RS04635 and unknown genes | -
Folate Transport by ABCa11 | ATP [cytosol] + Folate [cytosol] + H2O [cytosol] → ADP [cytosol] + Folate [extracellular space] + H+ [cytosol] + phosphate [cytosol] | several | - | 1169287.3.867_25.peg | -
Folate secretion | Folate [cytosol] → Folate [extracellular space] | several | - | - | -
formate transport in via proton symport | Formate [extracellular space] + H+ [extracellular space] ⇌ Formate [cytosol] + H+ [cytosol] | several | - | WME_RS17090 or WME_RS10410 | -
D-fructose transport via PEP:Pyr PTS | D-Fructose [extracellular space] + Phosphoenolpyruvate [cytosol] → D-Fructose 1-phosphate [cytosol] + Pyruvate [cytosol] | several | - | WME_RS06970 and (WME_RS10685 or WME_RS10695 or WME_RS07000) and (WME_RS07000 or WME_RS10695 or WME_RS10685 or WME_RS10690) and (WME_RS10685 or WME_RS10695 or WME_RS07000) and unknown gene | -
Transport of D-Fructose via Uniport | D-Fructose [extracellular space] ⇌ D-Fructose [cytosol] | several | - | - | -
Galactitol transport via PEP:Pyr PTS | galactitol [extracellular space] + Phosphoenolpyruvate [cytosol] → Galactitol 1-phosphate [cytosol] + Pyruvate [cytosol] | several | - | unknown genes and WME_RS06970 | -
D-galactose transport via ABC system | ATP [cytosol] + D-Galactose [extracellular space] + H2O [cytosol] → ADP [cytosol] + D-Galactose [cytosol] + H+ [cytosol] + phosphate [cytosol] | several | 3.6.3.17 | - | -
D-glucosamine transport via PEP:Pyr PTS | D-Glucosamine [extracellular space] + Phosphoenolpyruvate [cytosol] → D-Glucosamine 6-phosphate [cytosol] + Pyruvate [cytosol] | several | - | WME_RS06970 and unknown gene | -
gbbtn[c] ABC transport | ATP [cytosol] + gamma-butyrobetaine [extracellular space] + H2O [cytosol] → ADP [cytosol] + gamma-butyrobetaine [cytosol] + H+ [cytosol] + phosphate [cytosol] | several | - | WME_RS14875 and WME_RS14870 and WME_RS14875 | -
D-gluconate transport via proton symport, reversible | D-gluconate [extracellular space] + H+ [extracellular space] ⇌ D-gluconate [cytosol] + H+ [cytosol] | several | - | - | -
D-glucose transport via ABC system | ATP [cytosol] + D-glucose [extracellular space] + H2O [cytosol] → ADP [cytosol] + D-glucose [cytosol] + H+ [cytosol] + phosphate [cytosol] | several | 3.6.3.17 | (WME_RS13670 and WME_RS13675 and WME_RS13680) or WME_RS08020 | -
D-glucose transport via PEP:Pyr PTS | D-glucose [extracellular space] + Phosphoenolpyruvate [cytosol] → D-Glucose 6-phosphate [cytosol] + Pyruvate [cytosol] | several | - | unknown genes and WME_RS14075) or (unknown gene and WME_RS14075 and WME_RS06970 and unknown genes or ((WME_RS04140 or WME_RS08115) and (WME_RS04140 or WME_RS08115)) | -
L-glutamine transport via ABC system | ATP [cytosol] + L-glutamine [extracellular space] + H2O [cytosol] → ADP [cytosol] + L-glutamine [cytosol] + H+ [cytosol] + phosphate [cytosol] | several | 3.6.3.21 | 1169287.3.1525_24.peg | -
L-glutamate transport via proton symport, reversible | L-glutamate [extracellular space] + H+ [extracellular space] ⇌ L-glutamate [cytosol] + H+ [cytosol] | several | - | WME_RS05380 | -
Glycyl-L-asparagine transport via ABC system | ATP [cytosol] + Glycyl-L-asparagine [extracellular space] + H2O [cytosol] → ADP [cytosol] + Glycyl-L-asparagine [cytosol] + H+ [cytosol] + phosphate [cytosol] | several | - | (WME_RS07890 or WME_RS17225) or (WME_RS17215 or WME_RS07880) or (WME_RS07885 or WME_RS17230) or (WME_RS17135 or WME_RS12015 or WME_RS04290 or WME_RS15520 or WME_RS10660 or WME_RS17210 or WME_RS08730 or WME_RS16990 or WME_RS07420 or WME_RS07865) | -
Glycyl-L-aspartate transport via ABC system | ATP [cytosol] + Glycyl-L-aspartate [extracellular space] + H2O [cytosol] → ADP [cytosol] + Glycyl-L-aspartate [cytosol] + H+ [cytosol] + phosphate [cytosol] | several | - | (WME_RS17225 or WME_RS07890) or (WME_RS07880 or WME_RS17215) or (WME_RS17230 or WME_RS07885) or (WME_RS17135 or WME_RS12015 or WME_RS17210 or WME_RS08730 or WME_RS15520 or WME_RS10660 or WME_RS04290 or WME_RS07420 or WME_RS07865 or WME_RS16990) | -
Glycine betaine transport via ABC system | ATP [cytosol] + glycine betaine [extracellular space] + H2O [cytosol] → ADP [cytosol] + glycine betaine [cytosol] + H+ [cytosol] + phosphate [cytosol] | several | - | (WME_RS14875 and WME_RS14870 and WME_RS14875) or WME_RS06790 or WME_RS06795 or WME_RS14870 | -
Gly-Cys ABC transporter | ATP [cytosol] + Gly-Cys [extracellular space] + H2O [cytosol] → ADP [cytosol] + Gly-Cys [cytosol] + H+ [cytosol] + phosphate [cytosol] | several | - | (WME_RS07890 or WME_RS17225) or (WME_RS17215 or WME_RS07880) or (WME_RS07885 or WME_RS17230) or (WME_RS12015 or WME_RS17135 or WME_RS16990 or WME_RS07420 or WME_RS07865 or WME_RS15520 or WME_RS10660 or WME_RS04290 or WME_RS08730 or WME_RS17210) | -
Glycerol Transport via Channel | Glycerol [cytosol] ⇌ Glycerol [extracellular space] | several | - | WME_RS12370 or WME_RS12575 | -
Glycyl-L-glutamine transport via ABC system | ATP [cytosol] + Glycyl-L-glutamine [extracellular space] + H2O [cytosol] → ADP [cytosol] + Glycyl-L-glutamine [cytosol] + H+ [cytosol] + phosphate [cytosol] | several | - | (WME_RS07890 or WME_RS17225) or (WME_RS17215 or WME_RS07880) or (WME_RS17230 or WME_RS07885) or (WME_RS10660 or WME_RS15520 or WME_RS04290 or WME_RS08730 or WME_RS17210 or WME_RS16990 or WME_RS07865 or WME_RS07420 or WME_RS17135 or WME_RS12015) | -
Glycyl-L-glutamate transport via ABC system | ATP [cytosol] + Glycyl-L-glutamate [extracellular space] + H2O [cytosol] → ADP [cytosol] + Glycyl-L-glutamate [cytosol] + H+ [cytosol] + phosphate [cytosol] | several | - | (WME_RS17225 or WME_RS07890) or (WME_RS07880 or WME_RS17215) or (WME_RS07885 or WME_RS17230) or (WME_RS16990 or WME_RS07420 or WME_RS07865 or WME_RS10660 or WME_RS15520 or WME_RS04290 or WME_RS17210 or WME_RS08730 or WME_RS12015 or WME_RS17135) | -
Transport of Glycylleucine by the Apical Pept1 Amino Acid Transporters | Glycylleucine [extracellular space] + H+ [extracellular space] → Glycylleucine [cytosol] + H+ [cytosol] | several | - | (WME_RS07890 or WME_RS17225) or (WME_RS17215 or WME_RS07880) or (WME_RS17230 or WME_RS07885) or (WME_RS16990 or WME_RS07420 or WME_RS07865 or WME_RS04290 or WME_RS15520 or WME_RS10660 or WME_RS17210 or WME_RS08730 or WME_RS12015 or WME_RS17135) | -
Glycyl-L-methionine transport via ABC system | ATP [cytosol] + Glycyl-L-methionine [extracellular space] + H2O [cytosol] → ADP [cytosol] + Glycyl-L-methionine [cytosol] + H+ [cytosol] + phosphate [cytosol] | several | - | (WME_RS17225 or WME_RS07890) or (WME_RS07880 or WME_RS17215) or (WME_RS07885 or WME_RS17230) or (WME_RS17135 or WME_RS12015 or WME_RS17210 or WME_RS08730 or WME_RS15520 or WME_RS10660 or WME_RS04290 or WME_RS07865 or WME_RS07420 or WME_RS16990) | -
Glycyl-L-phenylalanine transport via ABC system | ATP [cytosol] + Glycylphenylalanine [extracellular space] + H2O [cytosol] → ADP [cytosol] + Glycylphenylalanine [cytosol] + H+ [cytosol] + phosphate [cytosol] | several | - | (WME_RS17225 or WME_RS07890) or (WME_RS17215 or WME_RS07880) or (WME_RS07885 or WME_RS17230) or (WME_RS12015 or WME_RS17135 or WME_RS07420 or WME_RS07865 or WME_RS16990 or WME_RS08730 or WME_RS17210 or WME_RS04290 or WME_RS15520 or WME_RS10660) | -

Subsystem: Transport, extracellular